Metabolic pathways - Salmonella enterica subsp. enterica serovar Schwarzengrund (part 5 of 10)
KEGG pathway sew01100
Organism: Salmonella enterica subsp. enterica serovar Schwarzengrund (Prokaryotes > Bacteria > Enterobacteria > Salmonella)
Derived from the reference map by orthology, which does not show that the pathway is active here.

Galactose degradation, Leloir pathway, galactose => alpha-D-glucose-1P (module M00632, complete in this genome):
(4) UDP-alpha-D-galactose <=> UDP-glucose. UDP-glucose <=> UDP-alpha-D-galactose (R00291, EC 5.1.3.2). Catalysed by UDP-glucose 4-epimerase: galE (SeSA_A0926).

Leucine biosynthesis, 2-oxoisovalerate => 2-oxoisocaproate (module M00432, complete in this genome):
(1) 3-Methyl-2-oxobutanoic acid + Acetyl-CoA <=> alpha-Isopropylmalate. alpha-Isopropylmalate + CoA <=> Acetyl-CoA + 3-Methyl-2-oxobutanoic acid + H2O (R01213, EC 2.3.3.13). Catalysed by 2-isopropylmalate synthase: leuA (SeSA_A0129).
(2) alpha-Isopropylmalate => (2R,3S)-3-Isopropylmalate. alpha-Isopropylmalate <=> 2-Isopropylmaleate + H2O (R03968, EC 4.2.1.33). Catalysed by 3-isopropylmalate/(R)-2-methylmalate dehydratase large subunit: leuC (SeSA_A0127); 3-isopropylmalate/(R)-2-methylmalate dehydratase small subunit: leuD (SeSA_A0126). Then: (2R,3S)-3-Isopropylmalate <=> 2-Isopropylmaleate + H2O (R04001, EC 4.2.1.33). Catalysed by 3-isopropylmalate/(R)-2-methylmalate dehydratase large subunit: leuC; 3-isopropylmalate/(R)-2-methylmalate dehydratase small subunit: leuD.
(3) (2R,3S)-3-Isopropylmalate <=> 4-Methyl-2-oxopentanoate. (2R,3S)-3-Isopropylmalate + NAD+ <=> (2S)-2-Isopropyl-3-oxosuccinate + NADH + H+ (R04426, EC 1.1.1.85). Catalysed by 3-isopropylmalate dehydrogenase: leuB (SeSA_A0128). Then: 4-Methyl-2-oxopentanoate + CO2 <=> (2S)-2-Isopropyl-3-oxosuccinate (R01652). Non-enzymatic.

Fatty acid biosynthesis, initiation (module M00082, complete in this genome):
(1) Acetyl-CoA <=> Malonyl-CoA. ATP + Acetyl-CoA + HCO3- <=> ADP + Orthophosphate + Malonyl-CoA (R00742, EC 6.4.1.2). Catalysed by acetyl-CoA carboxylase, biotin carboxylase subunit: accC (SeSA_A3572); acetyl-CoA carboxylase carboxyl transferase subunit alpha: accA (SeSA_A0258); acetyl-CoA carboxylase carboxyl transferase subunit beta: accD (SeSA_A2596); acetyl-CoA carboxylase biotin carboxyl carrier protein: accB (SeSA_A3571).
(2) Malonyl-CoA <=> Malonyl-[acyl-carrier protein]. Malonyl-CoA + Acyl-carrier protein <=> CoA + Malonyl-[acyl-carrier protein] (R01626, EC 2.3.1.39). Catalysed by [acyl-carrier-protein] S-malonyltransferase: fabD (SeSA_A1264).
(3) From the substrate of step 1: Acetyl-CoA <=> Acetyl-[acyl-carrier protein]. Reaction R01624. No gene is listed for this step.
(4) Acetyl-[acyl-carrier protein] + Malonyl-[acyl-carrier protein] <=> Acetoacetyl-[acp]. Reaction R04355 (SeSA_A2607, fabF), as in step 1 of module M00083.
Alternative to steps 3-4: Acetyl-CoA + Malonyl-[acyl-carrier protein] <=> Acetoacetyl-[acp]. Acetyl-CoA + Malonyl-[acyl-carrier protein] <=> Acetoacetyl-[acp] + CoA + CO2 (R10707, EC 2.3.1.180). Catalysed by 3-oxoacyl-[acyl-carrier-protein] synthase III: fabH (SeSA_A1263).

Pyruvate oxidation, pyruvate => acetyl-CoA (module M00307, complete in this genome):
(1) Pyruvate + Thiamin diphosphate => 2-(alpha-Hydroxyethyl)thiamine diphosphate. Pyruvate + Thiamin diphosphate <=> 2-(alpha-Hydroxyethyl)thiamine diphosphate + CO2 (R00014, EC 1.2.4.1, 2.2.1.6). Catalysed by pyruvate dehydrogenase E1 component: aceE (SeSA_A0171); acetolactate synthase I/II/III large subunit: ilvI, ilvB, ilvG; acetolactate synthase I/III small subunit: ilvN; acetolactate synthase II small subunit: ilvM.
(2) 2-(alpha-Hydroxyethyl)thiamine diphosphate + Enzyme N6-(lipoyl)lysine <=> [Dihydrolipoyllysine-residue acetyltransferase] S-acetyldihydrolipoyllysine + Thiamin diphosphate (R03270, EC 1.2.4.1). Catalysed by pyruvate dehydrogenase E1 component: aceE.
(3) [Dihydrolipoyllysine-residue acetyltransferase] S-acetyldihydrolipoyllysine => Acetyl-CoA + Enzyme N6-(dihydrolipoyl)lysine. Acetyl-CoA + Enzyme N6-(dihydrolipoyl)lysine <=> CoA + [Dihydrolipoyllysine-residue acetyltransferase] S-acetyldihydrolipoyllysine (R02569, EC 2.3.1.12). Catalysed by pyruvate dehydrogenase E2 component (dihydrolipoyllysine-residue acetyltransferase): aceF (SeSA_A0172).
Alternative to steps 1-3: Pyruvate <=> Acetyl-CoA. Pyruvate + CoA + NAD+ <=> Acetyl-CoA + CO2 + NADH + H+ (R00209, EC 1.2.1.104). Catalysed by pyruvate dehydrogenase E1 component: aceE; dihydrolipoyl dehydrogenase: lpdA; pyruvate dehydrogenase E2 component (dihydrolipoyllysine-residue acetyltransferase): aceF. Alternatively: 2 Reduced ferredoxin + Acetyl-CoA + CO2 + 2 H+ <=> 2 Oxidized ferredoxin + Pyruvate + CoA (R01196, EC 1.2.7.1). Catalysed by pyruvate-ferredoxin/flavodoxin oxidoreductase: nifJ (SeSA_A1770). Alternatively: Pyruvate + CoA + Oxidized flavodoxin <=> Acetyl-CoA + CO2 + Reduced flavodoxin (R10866, EC 1.2.8.1). Catalysed by pyruvate-ferredoxin/flavodoxin oxidoreductase: nifJ.
(4) Enzyme N6-(dihydrolipoyl)lysine <=> Enzyme N6-(lipoyl)lysine. Reaction R07618 (lpdA), as in step 6 of module M00009.

dTDP-L-Rha biosynthesis, Glc-1P => dTDP-L-Rha (module M00793, complete in this genome):
(1) D-Glucose 1-phosphate <=> dTDP-glucose. dTTP + D-Glucose 1-phosphate <=> Diphosphate + dTDP-glucose (R02328, EC 2.7.7.24). Catalysed by glucose-1-phosphate thymidylyltransferase: rfbA (SeSA_A2328), rfbA (SeSA_A4134).
(2) dTDP-glucose <=> dTDP-4-oxo-6-deoxy-D-glucose. dTDP-glucose <=> dTDP-4-oxo-6-deoxy-D-glucose + H2O (R06513, EC 4.2.1.46). Catalysed by dTDP-glucose 4,6-dehydratase: rfbB (SeSA_A2330), rfbB2 (SeSA_A4133).
(3) dTDP-4-oxo-6-deoxy-D-glucose <=> dTDP-4-dehydro-beta-L-rhamnose (R06514, EC 5.1.3.13). Catalysed by dTDP-4-dehydrorhamnose 3,5-epimerase: rfbC (SeSA_A2327).
(4) dTDP-4-dehydro-beta-L-rhamnose <=> dTDP-L-rhamnose. dTDP-L-rhamnose + NADP+ <=> dTDP-4-dehydro-beta-L-rhamnose + NADPH + H+ (R02777, EC 1.1.1.133). Catalysed by dTDP-4-dehydrorhamnose reductase: rfbD (SeSA_A2329).

Lipoic acid biosynthesis, plants and bacteria, octanoyl-ACP => dihydrolipoyl-E2/H (module M00881, complete in this genome):
(1) Octanoyl-[acp] <=> [Lipoyl-carrier protein E2]-N6-octanoyl-L-lysine. Octanoyl-[acp] + Lipoyl-carrier protein E2 <=> [Lipoyl-carrier protein E2]-N6-octanoyl-L-lysine + Acyl-carrier protein (R12427, EC 2.3.1.181). Catalysed by lipoyl(octanoyl) transferase: lipB (SeSA_A0795).
(2) [Lipoyl-carrier protein E2]-N6-octanoyl-L-lysine <=> Enzyme N6-(dihydrolipoyl)lysine. [Lipoyl-carrier protein E2]-N6-octanoyl-L-lysine + [Fe-S] cluster scaffold protein carrying a [4Fe-4S]2+ cluster + 2 S-Adenosyl-L-methionine + 2 Reduced [2Fe-2S] ferredoxin + 8 H+ <=> Enzyme N6-(dihydrolipoyl)lysine + [Fe-S] cluster scaffold protein + 2 Hydrogen sulfide + 4 Fe2+ + 2 L-Methionine + 2 5'-Deoxyadenosine + 2 Oxidized [2Fe-2S] ferredoxin (R12423, EC 2.8.1.8). Catalysed by lipoyl synthase: lipA (SeSA_A0792).
(3) From the substrate of step 1: Octanoyl-[acp] <=> [Glycine cleavage system H]-N6-octanoyl-L-lysine. Octanoyl-[acp] + Glycine cleavage system H <=> [Glycine cleavage system H]-N6-octanoyl-L-lysine + Acyl-carrier protein (R12428, EC 2.3.1.181). Catalysed by lipoyl(octanoyl) transferase: lipB.
(4) [Glycine cleavage system H]-N6-octanoyl-L-lysine <=> Dihydrolipoylprotein. [Glycine cleavage system H]-N6-octanoyl-L-lysine + [Fe-S] cluster scaffold protein carrying a [4Fe-4S]2+ cluster + 2 S-Adenosyl-L-methionine + 2 Reduced [2Fe-2S] ferredoxin + 8 H+ <=> Dihydrolipoylprotein + [Fe-S] cluster scaffold protein + 2 Hydrogen sulfide + 4 Fe2+ + 2 L-Methionine + 2 5'-Deoxyadenosine + 2 Oxidized [2Fe-2S] ferredoxin (R12424, EC 2.8.1.8). Catalysed by lipoyl synthase: lipA.

Thiamine salvage pathway, HMP/HET => TMP (module M00899, complete in this genome):
(1) 5-(2-Hydroxyethyl)-4-methylthiazole <=> 4-Methyl-5-(2-phosphooxyethyl)thiazole. ATP + 5-(2-Hydroxyethyl)-4-methylthiazole <=> ADP + 4-Methyl-5-(2-phosphooxyethyl)thiazole (R04448, EC 2.7.1.50). Catalysed by hydroxyethylthiazole kinase: thiM (SeSA_A2383).
(2) New starting compound: 4-Amino-5-hydroxymethyl-2-methylpyrimidine <=> 4-Amino-2-methyl-5-(phosphooxymethyl)pyrimidine. ATP + 4-Amino-5-hydroxymethyl-2-methylpyrimidine <=> ADP + 4-Amino-2-methyl-5-(phosphooxymethyl)pyrimidine (R03471, EC 2.7.1.49). Catalysed by hydroxymethylpyrimidine/phosphomethylpyrimidine kinase: thiD.
(3) 4-Amino-2-methyl-5-(phosphooxymethyl)pyrimidine <=> 4-Amino-5-hydroxymethyl-2-methylpyrimidine diphosphate. Reaction R04509 (thiD), as in step 7 of module M00127.
(4) 4-Amino-5-hydroxymethyl-2-methylpyrimidine diphosphate + 4-Methyl-5-(2-phosphooxyethyl)thiazole <=> Thiamin monophosphate. 4-Amino-5-hydroxymethyl-2-methylpyrimidine diphosphate + 4-Methyl-5-(2-phosphooxyethyl)thiazole <=> Diphosphate + Thiamin monophosphate (R03223, EC 2.5.1.3). Catalysed by thiamine-phosphate pyrophosphorylase: thiE.

dTDP-D-Fuc4NAc biosynthesis, Glc-1P => dTDP-D-Fuc4NAc (module M01025, complete in this genome):
(1) D-Glucose 1-phosphate <=> dTDP-glucose. Reaction R02328 (rfbA), as in step 1 of module M00793.
(2) dTDP-glucose <=> dTDP-4-oxo-6-deoxy-D-glucose. Reaction R06513 (rfbB, rfbB2), as in step 2 of module M00793.
(3) dTDP-4-oxo-6-deoxy-D-glucose <=> dTDP-4-amino-4,6-dideoxy-D-galactose. dTDP-4-amino-4,6-dideoxy-D-galactose + 2-Oxoglutarate <=> dTDP-4-oxo-6-deoxy-D-glucose + L-Glutamate (R04438, EC 2.6.1.59). Catalysed by dTDP-4-amino-4,6-dideoxygalactose transaminase: wecE (SeSA_A4136).
(4) dTDP-4-amino-4,6-dideoxy-D-galactose <=> dTDP-4-acetamido-4,6-dideoxy-alpha-D-galactose. Acetyl-CoA + dTDP-4-amino-4,6-dideoxy-D-galactose <=> CoA + dTDP-4-acetamido-4,6-dideoxy-alpha-D-galactose (R10142, EC 2.3.1.210). Catalysed by dTDP-4-amino-4,6-dideoxy-D-galactose acyltransferase: wecD (SeSA_A4135).

Serine biosynthesis, glycerate-3P => serine (module M00020, complete in this genome):
(1) 3-Phospho-D-glycerate <=> 3-Phosphonooxypyruvate. 3-Phospho-D-glycerate + NAD+ <=> 3-Phosphonooxypyruvate + NADH + H+ (R01513, EC 1.1.1.95). Catalysed by D-3-phosphoglycerate dehydrogenase / 2-oxoglutarate reductase: serA (SeSA_A3235).
(2) 3-Phosphonooxypyruvate <=> O-Phospho-L-serine. O-Phospho-L-serine + 2-Oxoglutarate <=> 3-Phosphonooxypyruvate + L-Glutamate (R04173, EC 2.6.1.52). Catalysed by phosphoserine aminotransferase: serC.
(3) O-Phospho-L-serine <=> L-Serine. O-Phospho-L-serine + H2O <=> L-Serine + Orthophosphate (R00582, EC 3.1.3.3). Catalysed by phosphoserine phosphatase: SeSA_A4829.

Phenylalanine biosynthesis, chorismate => phenylpyruvate => phenylalanine (module M00024, complete in this genome):
(1) Chorismate <=> Prephenate (R01715, EC 5.4.99.5). Catalysed by chorismate mutase: SeSA_A1358; chorismate mutase / prephenate dehydratase: SeSA_A2861; chorismate mutase / prephenate dehydrogenase: SeSA_A2863.
(2) Prephenate <=> Phenylpyruvate. Prephenate <=> Phenylpyruvate + H2O + CO2 (R01373, EC 4.2.1.51, 4.2.1.91). Catalysed by cyclohexadienyl dehydratase: SeSA_A0714; chorismate mutase / prephenate dehydratase: SeSA_A2861.
(3) Phenylpyruvate <=> L-Phenylalanine. L-Phenylalanine + 2-Oxoglutarate <=> Phenylpyruvate + L-Glutamate (R00694, EC 2.6.1.1, 2.6.1.57, 2.6.1.9). Catalysed by aspartate aminotransferase: aspC (SeSA_A1113); histidinol-phosphate aminotransferase: hisC; aromatic-amino-acid transaminase: SeSA_A4497.

Tyrosine biosynthesis, chorismate => HPP => tyrosine (module M00025, complete in this genome):
(1) Chorismate <=> Prephenate. Reaction R01715 (SeSA_A1358, SeSA_A2861, SeSA_A2863), as in step 1 of module M00024.
(2) Prephenate <=> 3-(4-Hydroxyphenyl)pyruvate. Prephenate + NAD+ <=> 3-(4-Hydroxyphenyl)pyruvate + CO2 + NADH + H+ (R01728, EC 1.3.1.12). Catalysed by chorismate mutase / prephenate dehydrogenase: SeSA_A2863.
(3) 3-(4-Hydroxyphenyl)pyruvate <=> L-Tyrosine. L-Tyrosine + 2-Oxoglutarate <=> 3-(4-Hydroxyphenyl)pyruvate + L-Glutamate (R00734, EC 2.6.1.1, 2.6.1.57, 2.6.1.9). Catalysed by aspartate aminotransferase: aspC; histidinol-phosphate aminotransferase: hisC; aromatic-amino-acid transaminase: SeSA_A4497.

Proline biosynthesis, glutamate => proline (module M00015, complete in this genome):
(1) L-Glutamate <=> L-Glutamyl 5-phosphate. ATP + L-Glutamate <=> ADP + L-Glutamyl 5-phosphate (R00239, EC 2.7.2.11). Catalysed by glutamate 5-kinase: proB (SeSA_A0371).
(2) L-Glutamyl 5-phosphate <=> L-Glutamate 5-semialdehyde. L-Glutamate 5-semialdehyde + Orthophosphate + NADP+ <=> L-Glutamyl 5-phosphate + NADPH + H+ (R03313, EC 1.2.1.41). Catalysed by glutamate-5-semialdehyde dehydrogenase: proA (SeSA_A0372).
(3) L-Glutamate 5-semialdehyde <=> (S)-1-Pyrroline-5-carboxylate. L-Glutamate 5-semialdehyde <=> (S)-1-Pyrroline-5-carboxylate + H2O (R03314). Non-enzymatic.
(4) (S)-1-Pyrroline-5-carboxylate <=> L-Proline. L-Proline + NADP+ <=> (S)-1-Pyrroline-5-carboxylate + NADPH + H+ (R01251, EC 1.5.1.2). Catalysed by pyrroline-5-carboxylate reductase: proC (SeSA_A0441).

UDP-Glc biosynthesis, Glc => UDP-Glc (module M00549, complete in this genome):
(1) alpha-D-Glucose <=> alpha-D-Glucose 6-phosphate. Reaction R01786 (glk), as in step 1 of module M00001.
(2) alpha-D-Glucose 6-phosphate <=> D-Glucose 1-phosphate. D-Glucose 1-phosphate <=> alpha-D-Glucose 6-phosphate (R00959, EC 5.4.2.2). Catalysed by phosphoglucomutase: pgm (SeSA_A0855).
(3) D-Glucose 1-phosphate <=> UDP-glucose. UTP + D-Glucose 1-phosphate <=> Diphosphate + UDP-glucose (R00289, EC 2.7.7.9). Catalysed by UTP--glucose-1-phosphate uridylyltransferase: galU (SeSA_A1885), galF (SeSA_A2331).

Phosphatidylethanolamine (PE) biosynthesis, PA => PS => PE (module M00093, complete in this genome):
(1) Phosphatidate <=> CDP-diacylglycerol. CTP + Phosphatidate <=> Diphosphate + CDP-diacylglycerol (R01799, EC 2.7.7.41). Catalysed by phosphatidate cytidylyltransferase: cdsA1 (SeSA_A0247).
(2) CDP-diacylglycerol <=> Phosphatidylserine. CDP-diacylglycerol + L-Serine <=> CMP + Phosphatidylserine (R01800, EC 2.7.8.8). Catalysed by CDP-diacylglycerol---serine O-phosphatidyltransferase: pssA (SeSA_A2846).
(3) Phosphatidylserine <=> Phosphatidylethanolamine. Phosphatidylserine <=> Phosphatidylethanolamine + CO2 (R02055, EC 4.1.1.65). Catalysed by phosphatidylserine decarboxylase: psd (SeSA_A4617).

Arginine biosynthesis, ornithine => arginine (module M00844, complete in this genome):
(1) Carbamoyl phosphate + L-Ornithine <=> L-Citrulline. Carbamoyl phosphate + L-Ornithine <=> Orthophosphate + L-Citrulline (R01398, EC 2.1.3.3). Catalysed by ornithine carbamoyltransferase: argF (SeSA_A4724).
(2) L-Citrulline + L-Aspartate <=> N-(L-Arginino)succinate. ATP + L-Citrulline + L-Aspartate <=> AMP + Diphosphate + N-(L-Arginino)succinate (R01954, EC 6.3.4.5). Catalysed by argininosuccinate synthase: argG (SeSA_A3480).
(3) N-(L-Arginino)succinate <=> L-Arginine + Fumarate. N-(L-Arginino)succinate <=> Fumarate + L-Arginine (R01086, EC 4.3.2.1). Catalysed by argininosuccinate lyase: argH (SeSA_A4333).

Sulfoquinovose degradation, sulfoglycolytic Embden-Meyerhof pathway, beta-sulfoquinovose => (S)-DHPS (module M01049, complete in this genome):
(1) 6-Sulfo-beta-D-quinovose <=> 6-Deoxy-6-sulfo-D-fructose (R10765, EC 5.3.1.31). Catalysed by sulfoquinovose isomerase: SeSA_A4231.
(2) 6-Deoxy-6-sulfo-D-fructose <=> 6-Deoxy-6-sulfo-D-fructose 1-phosphate. ATP + 6-Deoxy-6-sulfo-D-fructose <=> ADP + 6-Deoxy-6-sulfo-D-fructose 1-phosphate (R10970, EC 2.7.1.184). Catalysed by sulfofructose kinase: SeSA_A4235.
(3) 6-Deoxy-6-sulfo-D-fructose 1-phosphate <=> (2S)-3-Sulfolactaldehyde. 6-Deoxy-6-sulfo-D-fructose 1-phosphate <=> Glycerone phosphate + (2S)-3-Sulfolactaldehyde (R10760, EC 4.1.2.57). Catalysed by sulfofructosephosphate aldolase: SeSA_A4232.
(4) (2S)-3-Sulfolactaldehyde <=> (2S)-2,3-Dihydroxypropane-1-sulfonate. (2S)-2,3-Dihydroxypropane-1-sulfonate + NAD+ <=> (2S)-3-Sulfolactaldehyde + NADH + H+ (R10719, EC 1.1.1.373). Catalysed by 4-hydroxybutyrate dehydrogenase / sulfolactaldehyde 3-reductase: SeSA_A4233.

GDP-Man biosynthesis, Fru-6P => GDP-Man (module M01000, complete in this genome):
(1) D-Fructose 6-phosphate <=> D-Mannose 6-phosphate. D-Mannose 6-phosphate <=> D-Fructose 6-phosphate (R00772, EC 5.3.1.8). Catalysed by mannose-6-phosphate isomerase: manA (SeSA_A1566).
(2) D-Mannose 6-phosphate <=> D-Mannose 1-phosphate (R01818, EC 5.4.2.8). Catalysed by phosphomannomutase: SeSA_A2311, cpsG (SeSA_A2337).
(3) D-Mannose 1-phosphate <=> GDP-mannose. GTP + D-Mannose 1-phosphate <=> Diphosphate + GDP-mannose (R00885, EC 2.7.7.13). Catalysed by mannose-1-phosphate guanylyltransferase: SeSA_A2312, cpsB (SeSA_A2338).

Cysteine biosynthesis, serine => cysteine (module M00021, complete in this genome):
(1) L-Serine <=> O-Acetyl-L-serine. L-Serine + Acetyl-CoA <=> O-Acetyl-L-serine + CoA (R00586, EC 2.3.1.30). Catalysed by serine O-acetyltransferase: cysE (SeSA_A3898).
(2) O-Acetyl-L-serine + Hydrogen sulfide <=> L-Cysteine. O-Acetyl-L-serine + Hydrogen sulfide <=> L-Cysteine + Acetate (R00897, EC 2.5.1.47). Catalysed by cysteine synthase: SeSA_A0517, cysK (SeSA_A2665).

C10-C20 isoprenoid biosynthesis, bacteria (module M00364, complete in this genome):
(1) Dimethylallyl diphosphate + Isopentenyl diphosphate <=> Geranyl diphosphate. Dimethylallyl diphosphate + Isopentenyl diphosphate <=> Diphosphate + Geranyl diphosphate (R01658, EC 2.5.1.1). Catalysed by farnesyl diphosphate synthase: ispA (SeSA_A0483).
(2) Geranyl diphosphate + Isopentenyl diphosphate <=> trans,trans-Farnesyl diphosphate. Geranyl diphosphate + Isopentenyl diphosphate <=> Diphosphate + trans,trans-Farnesyl diphosphate (R02003, EC 2.5.1.10). Catalysed by farnesyl diphosphate synthase: ispA.
(3) trans,trans-Farnesyl diphosphate + Isopentenyl diphosphate <=> Geranylgeranyl diphosphate. Reaction R02061. No gene is listed for this step.

Glutathione biosynthesis, glutamate => glutathione (module M00118, complete in this genome):
(1) L-Glutamate <=> gamma-L-Glutamyl-L-cysteine. ATP + L-Glutamate + L-Cysteine <=> ADP + Orthophosphate + gamma-L-Glutamyl-L-cysteine (R00894, EC 6.3.2.2). Catalysed by glutamate---cysteine ligase: gshA (SeSA_A2968); glutamate---cysteine ligase / carboxylate-amine ligase: SeSA_A0741.
(2) gamma-L-Glutamyl-L-cysteine <=> Glutathione. ATP + gamma-L-Glutamyl-L-cysteine + Glycine <=> ADP + Orthophosphate + Glutathione (R00497, EC 6.3.2.3). Catalysed by glutathione synthase: gshB (SeSA_A3269).

Phosphate acetyltransferase-acetate kinase pathway, acetyl-CoA => acetate (module M00579, complete in this genome):
(1) Acetyl-CoA <=> Acetyl phosphate. Acetyl-CoA + Orthophosphate <=> CoA + Acetyl phosphate (R00230, EC 2.3.1.8). Catalysed by phosphotransacetylase: eutD (SeSA_A2700); phosphate acetyltransferase: pta (SeSA_A2567).
(2) Acetyl phosphate <=> Acetate. ATP + Acetate <=> ADP + Acetyl phosphate (R00315, EC 2.7.2.1). Catalysed by acetate kinase: ackA (SeSA_A2566).

Glycogen degradation, glycogen => glucose-6P (module M00855, complete in this genome):
(1) Starch <=> D-Glucose 1-phosphate. Starch + Orthophosphate <=> Amylose + D-Glucose 1-phosphate (R02111, EC 2.4.1.1). Catalysed by glycogen phosphorylase: SeSA_A3713, glgP (SeSA_A3724); 4-alpha-glucanotransferase: malQ (SeSA_A3712); glycogen debranching enzyme: glgX (SeSA_A3727).
(2) D-Glucose 1-phosphate <=> D-Glucose 6-phosphate (R08639, EC 5.4.2.2). Catalysed by phosphoglucomutase: pgm.

Proline degradation, proline => glutamate (module M00970, complete in this genome):
(1) L-Proline <=> (S)-1-Pyrroline-5-carboxylate. L-Proline + Quinone <=> (S)-1-Pyrroline-5-carboxylate + Hydroquinone (R01253, EC 1.5.5.2). Catalysed by RHH-type transcriptional regulator, proline utilization regulon repressor / proline dehydrogenase / delta 1-pyrroline-5-carboxylate dehydrogenase: SeSA_A1188.
(2) (S)-1-Pyrroline-5-carboxylate <=> L-Glutamate 5-semialdehyde. L-Glutamate 5-semialdehyde <=> (S)-1-Pyrroline-5-carboxylate + H2O (R03314). Non-enzymatic.
(3) L-Glutamate 5-semialdehyde <=> L-Glutamate. L-Glutamate 5-semialdehyde + NADP+ + H2O <=> L-Glutamate + NADPH + H+ (R13148, EC 1.2.1.88). Catalysed by RHH-type transcriptional regulator, proline utilization regulon repressor / proline dehydrogenase / delta 1-pyrroline-5-carboxylate dehydrogenase: SeSA_A1188.

GDP-L-Fuc biosynthesis, GDP-Man => GDP-L-Fuc (module M01016, complete in this genome):
(1) GDP-mannose <=> GDP-4-dehydro-6-deoxy-D-mannose. GDP-mannose <=> GDP-4-dehydro-6-deoxy-D-mannose + H2O (R00888, EC 4.2.1.47). Catalysed by GDPmannose 4,6-dehydratase: gmd (SeSA_A2342).
(2) GDP-4-dehydro-6-deoxy-D-mannose <=> GDP-L-fucose. GDP-L-fucose + NADP+ <=> GDP-4-dehydro-6-deoxy-D-mannose + NADPH + H+ (R05692, EC 1.1.1.271). Catalysed by GDP-L-fucose synthase: fcl (SeSA_A2341).

UDP-ManNAcA biosynthesis, UDP-GlcNAc => UDP-ManNAcA (module M01014, complete in this genome):
(1) UDP-N-acetyl-alpha-D-glucosamine <=> UDP-N-acetyl-D-mannosamine (R00420, EC 5.1.3.14). Catalysed by UDP-N-acetylglucosamine 2-epimerase (non-hydrolysing): SeSA_A4131.
(2) UDP-N-acetyl-D-mannosamine <=> UDP-N-acetyl-D-mannosaminouronate. UDP-N-acetyl-D-mannosamine + 2 NAD+ + H2O <=> UDP-N-acetyl-D-mannosaminouronate + 2 NADH + 2 H+ (R03317, EC 1.1.1.336). Catalysed by UDP-N-acetyl-D-mannosaminuronic acid dehydrogenase: wecC (SeSA_A4132).

Cobalamin biosynthesis, anaerobic, uroporphyrinogen III => sirohydrochlorin => cobyrinate a,c-diamide (module M00924, partly present):
(1) Uroporphyrinogen III <=> Precorrin 2. Reaction R03194 (cysG, SeSA_A4149), as in step 6 of module M00846.
(2) Precorrin 2 <=> Sirohydrochlorin. Reaction R03947 (cysG), as in step 7 of module M00846.
(3) Sirohydrochlorin <=> Cobalt-sirohydrochlorin. Sirohydrochlorin + Cobalt ion <=> Cobalt-sirohydrochlorin + 2 H+ (R05807, EC 4.99.1.3). Catalysed by sirohydrochlorin cobaltochelatase: SeSA_A2194.
(4) Cobalt-sirohydrochlorin <=> Cobalt-factor III. Cobalt-sirohydrochlorin + S-Adenosyl-L-methionine <=> Cobalt-factor III + S-Adenosyl-L-homocysteine (R05808, EC 2.1.1.151). Catalysed by precorrin-2/cobalt-factor-2 C20-methyltransferase: cobI (SeSA_A2193).
(5) Cobalt-factor III <=> Cobalt-precorrin 4. S-Adenosyl-L-methionine + Cobalt-factor III + Reduced acceptor <=> S-Adenosyl-L-homocysteine + Cobalt-precorrin 4 + Acceptor (R11580, EC 2.1.1.272). Catalysed by precorrin-3B C17-methyltransferase / cobalt-factor III methyltransferase: cobJ (SeSA_A2196).
(6) Cobalt-precorrin 4 <=> Cobalt-precorrin 5A. Cobalt-precorrin 4 + S-Adenosyl-L-methionine <=> Cobalt-precorrin 5A + S-Adenosyl-L-homocysteine (R05810, EC 2.1.1.271). Catalysed by precorrin-4/cobalt-precorrin-4 C11-methyltransferase: cobM (SeSA_A2198).
(7) Cobalt-precorrin 5A <=> Cobalt-precorrin 5B. Cobalt-precorrin 5A + H2O <=> Cobalt-precorrin 5B + Acetaldehyde (R07772, EC 3.7.1.12). Catalysed by cobalt-precorrin 5A hydrolase: SeSA_A2197.
(8) Cobalt-precorrin 5B <=> Cobalt-precorrin 6. Cobalt-precorrin 5B + S-Adenosyl-L-methionine <=> Cobalt-precorrin 6 + S-Adenosyl-L-homocysteine (R07773, EC 2.1.1.195). Catalysed by cobalt-precorrin-5B (C1)-methyltransferase: cbiD (SeSA_A2201).
(9) Cobalt-precorrin 6 <=> Cobalt-dihydro-precorrin 6. Cobalt-precorrin 6 + NADH + H+ <=> Cobalt-dihydro-precorrin 6 + NAD+ (R05812, EC 1.3.1.106). Catalysed by precorrin-6A/cobalt-precorrin-6A reductase: cobK (SeSA_A2195).
(10) Cobalt-dihydro-precorrin 6 <=> Cobalt-precorrin 7. Cobalt-dihydro-precorrin 6 + S-Adenosyl-L-methionine <=> Cobalt-precorrin 7 + S-Adenosyl-L-homocysteine + CO2 (R07774, EC 2.1.1.196). Catalysed by cobalt-precorrin-6B (C15)-methyltransferase: SeSA_A2199.
(11) Cobalt-precorrin 7 <=> Cobalt-precorrin 8. Cobalt-precorrin 7 + S-Adenosyl-L-methionine <=> Cobalt-precorrin 8 + S-Adenosyl-L-homocysteine (R07775, EC 2.1.1.289). Catalysed by cobalt-precorrin-7 (C5)-methyltransferase: cbiE (SeSA_A2200).
(12) Cobalt-precorrin 8 <=> Cobyrinate (R05814, EC 5.4.99.60). Catalysed by precorrin-8X/cobalt-precorrin-8 methylmutase: SeSA_A2202.
(13) Cobyrinate <=> Cob(II)yrinate a,c diamide. Cobyrinate + 2 L-Glutamine + 2 ATP + 2 H2O <=> Cob(II)yrinate a,c diamide + 2 L-Glutamate + 2 ADP + 2 Orthophosphate (R05815, EC 6.3.5.11). Catalysed by cobyrinic acid a,c-diamide synthase: cobB (SeSA_A2204).

Pentose phosphate pathway (Pentose phosphate cycle) (module M00004, partly present):
(1) beta-D-Glucose 6-phosphate <=> D-Glucono-1,5-lactone 6-phosphate. Reaction R02736 (zwf), as in step 1 of module M00006. Alternatively: Reaction R10907 (zwf), as in step 1 of module M00006.
(2) D-Glucono-1,5-lactone 6-phosphate <=> 6-Phospho-D-gluconate. Reaction R02035 (SeSA_A0935), as in step 2 of module M00006.
(3) 6-Phospho-D-gluconate <=> D-Ribulose 5-phosphate. Reaction R01528 (gnd), as in step 3 of module M00006. Alternatively: Reaction R10221 (gnd), as in step 3 of module M00006.
(4) D-Ribulose 5-phosphate <=> D-Xylulose 5-phosphate (R01529, EC 5.1.3.1). Catalysed by ribulose-phosphate 3-epimerase: rpe (SeSA_A3680), SeSA_A4296.
(5) From the product of step 3: D-Ribulose 5-phosphate <=> D-Ribose 5-phosphate. Reaction R01056. No gene is listed for this step.
(6) D-Ribose 5-phosphate + D-Xylulose 5-phosphate <=> Sedoheptulose 7-phosphate + D-Glyceraldehyde 3-phosphate. Sedoheptulose 7-phosphate + D-Glyceraldehyde 3-phosphate <=> D-Ribose 5-phosphate + D-Xylulose 5-phosphate (R01641, EC 2.2.1.1). Catalysed by transketolase: SeSA_A2569, SeSA_A2570, tkt (SeSA_A2707), tktA (SeSA_A3256).
(7) Sedoheptulose 7-phosphate + D-Glyceraldehyde 3-phosphate <=> D-Erythrose 4-phosphate + D-Fructose 6-phosphate (R08575, EC 2.2.1.2). Catalysed by transaldolase: tal2 (SeSA_A0007), tal (SeSA_A2706).
(8) D-Erythrose 4-phosphate + D-Xylulose 5-phosphate <=> D-Fructose 6-phosphate + D-Glyceraldehyde 3-phosphate. D-Fructose 6-phosphate + D-Glyceraldehyde 3-phosphate <=> D-Erythrose 4-phosphate + D-Xylulose 5-phosphate (R01067, EC 2.2.1.1). Catalysed by transketolase: SeSA_A2569, SeSA_A2570, tkt, tktA.
(9) D-Fructose 6-phosphate <=> alpha-D-Glucose 6-phosphate. Reaction R13199 (pgi), as in step 2 of module M00001.
(10) alpha-D-Glucose 6-phosphate <=> beta-D-Glucose 6-phosphate (R02739, EC 5.1.3.15, 5.3.1.9). Catalysed by glucose-6-phosphate 1-epimerase: SeSA_A1383; glucose-6-phosphate isomerase: pgi.

Reductive citrate cycle (Arnon-Buchanan cycle) (module M00173, partly present):
(1) Acetyl-CoA <=> Pyruvate. Reaction R01196 (nifJ), as in the alternative to steps 1-3 of module M00307. Alternatively: Reaction R10866 (nifJ), as in the alternative to steps 1-3 of module M00307.
(2) Pyruvate <=> Phosphoenolpyruvate. ATP + Pyruvate + H2O <=> AMP + Phosphoenolpyruvate + Orthophosphate (R00199, EC 2.7.9.2). Catalysed by pyruvate, water dikinase: ppsA (SeSA_A1445).
(3) Phosphoenolpyruvate <=> Oxaloacetate. Orthophosphate + Oxaloacetate <=> H2O + Phosphoenolpyruvate + CO2 (R00345, EC 4.1.1.31). Catalysed by phosphoenolpyruvate carboxylase: ppc (SeSA_A4329).
(4) Oxaloacetate <=> (S)-Malate. Reaction R00342 (mdh), as in step 10 of module M00009.
(5) (S)-Malate <=> Fumarate. Reaction R01082 (SeSA_A1485, SeSA_A1567, SeSA_A4555, fumC, SeSA_A3250), as in step 9 of module M00009.
(6) Fumarate <=> Succinate. Reaction R02164 (sdhA, sdhB, sdhC, sdhD, frdA, frdB, frdC, SeSA_A4610), as in step 8 of module M00009.
(7) Succinate <=> Succinyl-CoA. Reaction R00405 (SeSA_A0895, sucC), as in step 7 of module M00009.
(8) Succinyl-CoA <=> 2-Oxoglutarate. Reaction R01197. No gene is listed for this step.
(9) 2-Oxoglutarate <=> Isocitrate. Reaction R00267 (icd), as in step 3 of module M00009.
(10) Isocitrate <=> cis-Aconitate. Reaction R01900 (acnA, acnB), as in step 2 of module M00009.
(11) cis-Aconitate <=> Citrate. Reaction R01325 (acnA, acnB), as in step 2 of module M00009.
(12) Citrate <=> (3S)-Citryl-CoA. Reaction R01322. No gene is listed for this step.
(13) (3S)-Citryl-CoA <=> Oxaloacetate + Acetyl-CoA. Reaction R00354. No gene is listed for this step.

Reductive pentose phosphate cycle (Calvin cycle) (module M00165, partly present):
(1) CO2 + D-Ribulose 1,5-bisphosphate <=> 3-Phospho-D-glycerate. Reaction R00024. No gene is listed for this step.
(2) 3-Phospho-D-glycerate <=> 3-Phospho-D-glyceroyl phosphate. Reaction R01512 (pgk), as in step 7 of module M00001.
(3) 3-Phospho-D-glyceroyl phosphate <=> D-Glyceraldehyde 3-phosphate. Reaction R01061 (gapA, gap), as in step 6 of module M00001.
(4) D-Glyceraldehyde 3-phosphate <=> Glycerone phosphate. Reaction R01015 (tpiA), as in step 5 of module M00001.
(5) D-Glyceraldehyde 3-phosphate + Glycerone phosphate <=> D-Fructose 1,6-bisphosphate. Reaction R01068 (fbaA), as in step 4 of module M00001.
(6) D-Fructose 1,6-bisphosphate <=> D-Fructose 6-phosphate. Reaction R00762 (glpX, glpX1, fbp), as in step 8 of module M00003.
(7) D-Fructose 6-phosphate + D-Glyceraldehyde 3-phosphate <=> D-Erythrose 4-phosphate + D-Xylulose 5-phosphate. Reaction R01067 (SeSA_A2569, SeSA_A2570, tkt, tktA), as in step 8 of module M00004.
(8) D-Erythrose 4-phosphate + Glycerone phosphate <=> Sedoheptulose 1,7-bisphosphate. Sedoheptulose 1,7-bisphosphate <=> Glycerone phosphate + D-Erythrose 4-phosphate (R01829, EC 4.1.2.13). Catalysed by fructose-bisphosphate aldolase, class II: fbaA.
(9) From the product of step 7: D-Erythrose 4-phosphate + D-Fructose 6-phosphate <=> Sedoheptulose 7-phosphate + D-Glyceraldehyde 3-phosphate. Reaction R08575 (tal2, tal), as in step 7 of module M00004.
(10) From the product of step 8: Sedoheptulose 1,7-bisphosphate <=> Sedoheptulose 7-phosphate. Reaction R01845. No gene is listed for this step.
(11) Sedoheptulose 7-phosphate + D-Glyceraldehyde 3-phosphate <=> D-Ribose 5-phosphate + D-Xylulose 5-phosphate. Reaction R01641 (SeSA_A2569, SeSA_A2570, tkt, tktA), as in step 6 of module M00004.
(12) D-Ribose 5-phosphate <=> D-Ribulose 5-phosphate. Reaction R01056. No gene is listed for this step.
(13) From the product of step 11: D-Xylulose 5-phosphate <=> D-Ribulose 5-phosphate. Reaction R01529 (rpe, SeSA_A4296), as in step 4 of module M00004.
